Lactobacillus spicheri strain LP38 (Tjmoutinho/Lactobacillus): Anthocyanin biosynthesis
Organism: Levilactobacillus spicheri
6 reactions and 1 gene.
The model file names no subsystems; reactions are grouped by the subsystem or pathway that their identifiers have in BiGG, VMH, KEGG or MetaCyc, so a group may be only a fragment of its pathway.

1. hydroxycinnamoyl-CoA:anthocyanidin 3,5-diglucoside 5-O-glucoside-6'''-O-hydroxycinnamoyltransferase (rxn07670_c), EC 2.3.1.153
   4-Coumaroyl-CoA + Pelargonin <=> CoA + Pelargonidin 3-O-beta-D-glucoside 5-O-(6-coumaroyl-beta-D-glucoside)  (cytosol)
   Genes: 216463_._3_._peg_._229

2. hydroxycinnamoyl-CoA:anthocyanidin 3,5-diglucoside 5-O-glucoside-6'''-O-hydroxycinnamoyltransferase (rxn07721_c), EC 2.3.1.153
   Caffeoyl-CoA + Cyanin <=> CoA + Cyanidin 3-glucoside 5-caffeoylglucoside  (cytosol)
   Genes: 216463_._3_._peg_._229

3. hydroxycinnamoyl-CoA:anthocyanidin 3,5-diglucoside 5-O-glucoside-6'''-O-hydroxycinnamoyltransferase (rxn07734_c), EC 2.3.1.153
   Caffeoyl-CoA + Delphin <=> CoA + Delphinidin 3-glucoside 5-caffoyl-glucoside  (cytosol)
   Genes: 216463_._3_._peg_._229

4. hydroxycinnamoyl-CoA:anthocyanidin 3,5-diglucoside 5-O-glucoside-6'''-O-hydroxycinnamoyltransferase (rxn07673_c), EC 2.3.1.153
   4-Coumaroyl-CoA + Delphin <=> CoA + Delphinidin 3-O-beta-D-glucoside 5-O-(6-coumaroyl-beta-D-glucoside)  (cytosol)
   Genes: 216463_._3_._peg_._229

5. hydroxycinnamoyl-CoA:anthocyanidin 3,5-diglucoside 5-O-glucoside-6'''-O-hydroxycinnamoyltransferase (rxn07720_c), EC 2.3.1.153
   Caffeoyl-CoA + Pelargonin <=> CoA + Pelargonidin 3-glucoside 5-caffeoylglucoside  (cytosol)
   Genes: 216463_._3_._peg_._229

6. hydroxycinnamoyl-CoA:anthocyanidin 3,5-diglucoside 5-O-glucoside-6'''-O-hydroxycinnamoyltransferase (rxn07672_c), EC 2.3.1.153
   4-Coumaroyl-CoA + Cyanin <=> CoA + Cyanidin 3-O-beta-D-glucoside 5-O-(6-coumaroyl-beta-D-glucoside)  (cytosol)
   Genes: 216463_._3_._peg_._229